One subsystem of akk_GCF_018847135.1 (Zhangjyfree/fast-mic-manuscript), a genome-scale metabolic model of an organism or community that the file does not name: 5 reactions and 3 genes.

1. D-glycero-beta-D-manno-heptose-7-phosphate aldose-ketose-isomerase, EC 5.3.1.28
   Sedoheptulose7-phosphate ⇌ D-Glycero-D-manno-heptose7-phosphate  (cytosol)
   Genes: NZ_CP072025_1_469

2. ATP:D-glycero-beta-D-manno-heptose 7-phosphate 1-phosphotransferase, EC 2.7.1.167
   ATP + D-Glycero-D-manno-heptose7-phosphate → H+ + ADP + D-Glycero-D-manno-heptose1-7-bisphosphate  (cytosol)
   Genes: NZ_CP072025_1_470

3. D-glycero-beta-D-manno-heptose 1,7-bisphosphate 7-phosphohydrolase, EC 3.1.3.82
   H2O + D-Glycero-D-manno-heptose1-7-bisphosphate → Phosphate + D-Glycero-D-manno-heptose1-phosphate  (cytosol)

4. ATP:D-glycero-beta-D-manno-heptose 1-phosphate adenylyltransferase, EC 2.7.7.70
   ATP + D-Glycero-D-manno-heptose1-phosphate ⇌ PPi + ADP-D-glycero-D-manno-heptose  (cytosol)
   Genes: NZ_CP072025_1_470

5. ADP-D-glycero-D-manno-heptose 6-epimerase, EC 5.1.3.20
   ADP-D-glycero-D-manno-heptose ⇌ ADP-L-glycero-D-manno-heptose  (cytosol)
   Genes: NZ_CP072025_1_854

Subsystem: ADP-L-glycero-beta-D-manno-heptose biosynthesis